Terpenoid backbone biosynthesis in Scheffersomyces stipitis
Subsystem of Pichia stipitis (ModelSEED/ModelSEEDDatabase), a genome-scale metabolic model of Scheffersomyces stipitis. It holds 11 reactions.

reaction | equation | compartment | EC | gene rule | PMID
(R)-Mevalonate:NADP+ oxidoreductase (CoA acylating) | 2 H+ + 2 NADPH + (S)-3-Hydroxy-3-methylglutaryl-CoA => CoA + 2 NADP+ + (R)-Mevalonate | c | - | - | -
ATP:(R)-mevalonate 5-phosphotransferase | ATP + (R)-Mevalonate => ADP + (R)-5-Phosphomevalonate | c | - | - | -
ATP:(R)-5-phosphomevalonate phosphotransferase | ATP + (R)-5-Phosphomevalonate => ADP + (R)-5-Diphosphomevalonate | c | - | - | -
ATP:(R)-5-diphosphomevalonate carboxy-lyase (adding ATP; | ATP + (R)-5-Diphosphomevalonate => ADP + Orthophosphate + CO2 + Isopentenyl diphosphate | c | - | - | -
Coq1 | 2 Isopentenyl diphosphate + Geranylgeranyl diphosphate => 2 Diphosphate + all-trans-Hexaprenyl diphosphate | c | - | - | -
Dimethylallyl-diphosphate:isopentenyl-diphosphate | Dimethylallyl diphosphate + Isopentenyl diphosphate => Diphosphate + Geranyl diphosphate | c | - | - | -
Geranyl-diphosphate:isopentenyl-diphosphate geranyltrans-transferase | Isopentenyl diphosphate + Geranyl diphosphate => Diphosphate + trans,trans-Farnesyl diphosphate | c | - | - | -
trans,trans-Farnesyl-diphosphate:isopentenyl-diphosphate | trans,trans-Farnesyl diphosphate + Isopentenyl diphosphate => Diphosphate + Geranylgeranyl diphosphate | c | - | - | -
Farnesyl diphosphate:Isopentenyl diphosphate farnesyl cistransferase | trans,trans-Farnesyl diphosphate + 14 Isopentenyl diphosphate => 14 Diphosphate + Dehydrodolichol diphosphate | c | - | - | -
Dehydrodolichol diphosphate | Dehydrodolichol diphosphate <=> Dolichyl diphosphate | c | - | - | -
Isopentenyl-diphosphate delta3-delta2-isomerase | Isopentenyl diphosphate => Dimethylallyl diphosphate | c | - | - | -